Arginine and proline metabolism in Lachnospiraceae bacterium UBA3273 (metagenomic species pangenome msp_1979)
Subsystem of Gut microbiome atlas model msp_1979, a genome-scale metabolic model of Lachnospiraceae bacterium UBA3273 (metagenomic species pangenome msp_1979). It holds 20 reactions.
The model file names no subsystems; reactions are grouped by the subsystem or pathway that their identifiers have in BiGG, VMH, KEGG or MetaCyc, so a group may be only a fragment of its pathway.

1. L-Arginine carboxy-lyase (rxn00405), EC 4.1.1.19
   L-Arginine + H+ -> CO2 + Agmatine  (cytosol)

2. Agmatine iminohydrolase (rxn01029), EC 3.5.3.12
   H2O + Agmatine -> NH3 + N-Carbamoylputrescine  (cytosol)

3. N-Carbamoylputrescine amidohydrolase (rxn00853), EC 3.5.1.53
   H2O + 2 H+ + N-Carbamoylputrescine -> CO2 + NH3 + Putrescine  (cytosol)

4. Urea:carbon-dioxide ligase (ADP-forming) (rxn00560), EC 6.3.4.6
   ATP + Urea + H2CO3 -> ADP + Phosphate + H+ + Allophanate  (cytosol)

5. L-Proline:NAD+ 5-oxidoreductase (rxn00929), EC 1.5.1.2
   NAD + L-Proline <-> NADH + H+ + 1-Pyrroline-5-carboxylate  (cytosol)

6. L-Proline:NADP+ 5-oxidoreductase (rxn00931), EC 1.5.1.2
   NADP + L-Proline <-> NADPH + H+ + 1-Pyrroline-5-carboxylate  (cytosol)

7. Creatinine amidohydrolase (rxn01374), EC 3.5.2.10
   H2O + Creatinine -> Creatine  (cytosol)

8. N2-Acetyl-L-ornithine:2-oxoglutarate aminotransferase (rxn01637), EC 2.6.1.11
   2-Oxoglutarate + N-Acetylornithine <-> L-Glutamate + 2-Acetamido-5-oxopentanoate  (cytosol)

9. ATP:L-glutamate 5-phosphotransferase (rxn00179), EC 2.7.2.11
   ATP + L-Glutamate + H+ <-> ADP + L-Glutamyl 5-phosphate  (cytosol)

10. L-Glutamate-5-semialdehyde:NADP+ 5-oxidoreductase (phosphorylationg) (rxn02373), EC 1.2.1.41
   NADP + Phosphate + L-Glutamate5-semialdehyde <-> NADPH + L-Glutamyl 5-phosphate  (cytosol)

11. Acetyl-CoA:L-glutamate N-acetyltransferase (rxn00192), EC 2.3.1.1
   Acetyl-CoA + L-Glutamate -> CoA + H+ + N-Acetyl-L-glutamate  (cytosol)

12. N2-Acetyl-L-ornithine:L-glutamate N-acetyltransferase (rxn01636), EC 2.3.1.35
   L-Glutamate + N-Acetylornithine <-> Ornithine + N-Acetyl-L-glutamate  (cytosol)

13. L-Ornithine carboxy-lyase (rxn00470), EC 4.1.1.17
   Ornithine + H+ -> CO2 + Putrescine  (cytosol)

14. Carbamoyl-phosphate:L-ornithine carbamoyltransferase (rxn01019), EC 2.1.3.3
   Ornithine + Carbamoylphosphate -> Phosphate + 2 H+ + Citrulline  (cytosol)

15. L-Arginine,NADPH:oxygen oxidoreductase (nitric-oxide-forming) (rxn14058), EC 1.14.13.39
   3 NADPH + 4 O2 + 2 L-Arginine + 3 H+ <-> 4 H2O + 3 NADP + 2 Citrulline + 2 NO  (cytosol)

16. ATP:N-acetyl-L-glutamate 5-phosphotransferase (rxn01917), EC 2.7.2.8
   ATP + H+ + N-Acetyl-L-glutamate <-> ADP + n-acetylglutamyl-phosphate  (cytosol)

17. N-Acetyl-L-glutamate-5-semialdehyde:NADP+ 5-oxidoreductase (rxn02465), EC 1.2.1.38
   NADP + Phosphate + 2-Acetamido-5-oxopentanoate <-> NADPH + n-acetylglutamyl-phosphate  (cytosol)

18. 4-Guanidinobutanamide amidohydrolase (rxn02275), EC 3.5.1.4
   H2O + 4-Guanidinobutanamide -> NH3 + 4-Guanidinobutanoate  (cytosol)

19. trans-4-Hydroxy-L-proline:NAD+ 5-oxidoreductase (rxn02356), EC 1.5.1.2, 1.5.1.12
   NAD + trans-4-Hydroxy-L-proline <-> NADH + H+ + 3-Hydroxy-L-1-pyrroline-5-carboxylate  (cytosol)

20. trans-4-Hydroxy-L-proline:NADP+ 5-oxidoreductase (rxn02358), EC 1.5.1.2, 1.5.1.12
   NADP + trans-4-Hydroxy-L-proline <-> NADPH + H+ + 3-Hydroxy-L-1-pyrroline-5-carboxylate  (cytosol)